One subsystem of 764299.3 (emmamglass/ProbioticsAndWomensHealth), a genome-scale metabolic model of Streptococcus ictaluri 707-05: 45 reactions.
The model file names no subsystems; reactions are grouped by the subsystem or pathway that their identifiers have in BiGG, VMH, KEGG or MetaCyc, so a group may be only a fragment of its pathway.

reaction | equation | compartment | EC | gene rule | PMID
calcium efflux  via ABC system | H2O [extracellular] + Ca2+ [extracellular] + ATP [cytosol] ⇌ Ca2+ [cytosol] + ADP [cytosol] + Phosphate [cytosol] + H+ [cytosol] | several | 3.6.3.-, 3.6.3.8, 7.2.2.h | - | -
Trans-Rxnavi-26433.Ce.Brachyexp.2-Deoxyribose_2-Deoxyribose | Thyminose [extracellular] ⇌ Thyminose [cytosol] | several | - | - | -
Oxaloacetate Decarboxylase (na pump) | Oxaloacetate [extracellular] + H+ [extracellular] + 2 Na+ [extracellular] ⇌ 2 Na+ [cytosol] + CO2 [cytosol] + Pyruvate [cytosol] | several | - | - | -
sulfite transport via diffusion (extracellular to periplasm) | Sulfite [extracellular] ⇌ Sulfite [cytosol] | several | - | - | -
Trithionate Reductase | Trithionate [extracellular] + Ubiquinol-8 [extracellular] ⇌ Sulfite [cytosol] + H2S2O3 [cytosol] + Ubiquinone-8 [cytosol] | several | - | - | -
Tetrathionate Reductase | Tetrathionate [extracellular] + methymenaquinol 7 [extracellular] ⇌ 2 H2S2O3 [cytosol] + methylmenaquinone 7 [cytosol] | several | - | - | -
Sulfite Reductase (methylmenaquinone) | 3 methymenaquinol 7 [extracellular] + Sulfite [extracellular] ⇌ 3 methylmenaquinone 7 [cytosol] + 3 H2O [cytosol] + H2S [cytosol] | several | - | - | -
Pantothenate sodium symporter (periplasm) | PAN [extracellular] + Na+ [extracellular] ⇌ PAN [cytosol] + Na+ [cytosol] | several | - | - | -
deoxycytidine transport via diffusion (extracellular to periplasm) | Deoxycytidine [extracellular] ⇌ Deoxycytidine [cytosol] | several | - | - | -
TRANS-RXN-227.cm | Citrulline [extracellular] ⇌ Citrulline [cytosol] | several | - | - | -
Rxnbwi-115367.Ce | Co2+ [extracellular] + H2O [extracellular] + ATP [cytosol] ⇌ ADP [cytosol] + Phosphate [cytosol] + H+ [cytosol] + Co2+ [cytosol] | several | - | - | -
Light_rxn_2 | 3 Phosphate [extracellular] + 3 ADP [cytosol] + 14 H+ [extracellular] ⇌ 3 H2O [cytosol] + 3 ATP [cytosol] + 11 H+ [cytosol] | several | - | - | -
Thiamine transport via diffusion (extracellular to periplasm) | Thiamin [extracellular] ⇌ Thiamin [cytosol] | several | - | - | -
Monosaccharide-Transporting Atpase | Thyminose [extracellular] + H2O [extracellular] + ATP [cytosol] → ADP [cytosol] + Phosphate [cytosol] + H+ [cytosol] + Thyminose [cytosol] | several | 3.6.3.17 | - | -
Biotin ABC transporter | BIOT [extracellular] + H2O [extracellular] + ATP [cytosol] → ADP [cytosol] + Phosphate [cytosol] + H+ [cytosol] + BIOT [cytosol] | several | - | - | -
L-Valine Transport In Via Sodium Symport | L-Valine [extracellular] + Na+ [extracellular] ⇌ L-Valine [cytosol] + Na+ [cytosol] | several | - | - | -
Riboflavin permease | Riboflavin [extracellular] ⇌ Riboflavin [cytosol] | several | - | - | -
Cotransport of L-leucine and H+ | 2 H+ [extracellular] + 2 L-Leucine [extracellular] ⇌ 2 H+ [cytosol] + 2 L-Leucine [cytosol] | several | - | - | -
Folate Transport (Plasma Membrane) | Folate [extracellular] ⇌ Folate [cytosol] | several | - | - | -
Cotransport of L-histidine and H+ | 2 H+ [extracellular] + 2 L-Histidine [extracellular] ⇌ 2 H+ [cytosol] + 2 L-Histidine [cytosol] | several | - | - | -
TRANS-RXN0-205.cp | Pyridoxol [extracellular] ⇌ Pyridoxol [cytosol] | several | - | - | -
malate/oxaloacetate shuttle | L-Malate [extracellular] + Oxaloacetate [extracellular] ⇌ Oxaloacetate [cytosol] + L-Malate [cytosol] | several | - | - | -
magnesium transport in/out via permease (no H+) | Mg [extracellular] ⇌ Mg [cytosol] | several | 1.A.35.-.- | - | -
Cotransport of L-cysteine and H+ | 2 H+ [extracellular] + 2 L-Cysteine [extracellular] ⇌ 2 H+ [cytosol] + 2 L-Cysteine [cytosol] | several | - | - | -
manganese transport in via permease (no H+) | Mn2+ [extracellular] ⇌ Mn2+ [cytosol] | several | - | - | -
Cotransport of L-methionine and H+ | 2 L-Methionine [extracellular] + 2 H+ [extracellular] ⇌ 2 L-Methionine [cytosol] + 2 H+ [cytosol] | several | - | - | -
Na+/Proline-L Symporter | L-Proline [extracellular] + Na+ [extracellular] ⇌ L-Proline [cytosol] + Na+ [cytosol] | several | - | - | -
deoxyadenosine transport via diffusion (extracellular to periplasm) | Deoxyadenosine [extracellular] ⇌ Deoxyadenosine [cytosol] | several | - | - | -
Chloride/Proton Antiport | 2 Cl- [extracellular] + H+ [extracellular] ⇌ H+ [cytosol] + 2 Cl- [cytosol] | several | - | - | -
tryptophan uptake | L-Tryptophan [extracellular] ⇌ L-Tryptophan [cytosol] | several | - | - | -
Cotransport of L-phenylalanine and H+ | 2 L-Phenylalanine [extracellular] + 2 H+ [extracellular] ⇌ 2 L-Phenylalanine [cytosol] + 2 H+ [cytosol] | several | - | - | -
Light_rxn_1 | 2 NADPH [cytosol] + O2 [cytosol] + 14 H+ [cytosol] → 2 H2O [extracellular] + 2 NADP [cytosol] + 12 H+ [extracellular] | several | - | - | -
nitrite Reductase (Ubiquinole-8, periplasm) | H+ [extracellular] + Nitrite [extracellular] + 3 Ubiquinol-8 [extracellular] → 2 H2O [cytosol] + NH3 [cytosol] + 3 Ubiquinone-8 [cytosol] | several | - | - | -
L-tyrosine transport via diffusion (extracellular to periplasm) | L-Tyrosine [extracellular] ⇌ L-Tyrosine [cytosol] | several | - | - | -
Nicotinamide Transport | Nicotinamide [extracellular] ⇌ Nicotinamide [cytosol] | several | - | - | -
L-Lysine Transport Out Via Proton Antiport Reversible | L-Lysine [extracellular] + H+ [extracellular] ⇌ L-Lysine [cytosol] + H+ [cytosol] | several | - | - | -
L-Isoleucine Transport In Via Sodium Symport | L-Isoleucine [extracellular] + Na+ [extracellular] ⇌ L-Isoleucine [cytosol] + Na+ [cytosol] | several | - | - | -
Cotransport of L-serine and H+ | 2 L-Serine [extracellular] + 2 H+ [extracellular] ⇌ 2 L-Serine [cytosol] + 2 H+ [cytosol] | several | - | - | -
Trans-Rxnbwi-115637.Ce.Maizeexp.Thr_Thr | H+ [extracellular] + L-Threonine [extracellular] ⇌ H+ [cytosol] + L-Threonine [cytosol] | several | - | - | -
sodium independent glutamine/arginine exchange | L-Arginine [extracellular] + L-Glutamine [extracellular] ⇌ L-Arginine [cytosol] + L-Glutamine [cytosol] | several | - | - | -
Cotransport of L-glycine and H+ | 2 Glycine [extracellular] + 2 H+ [extracellular] ⇌ 2 Glycine [cytosol] + 2 H+ [cytosol] | several | - | - | -
D-Glucose Transport Via Pep:Pyr Pts | D-Glucose [extracellular] + Phosphoenolpyruvate [cytosol] → Pyruvate [cytosol] + D-glucose-6-phosphate [cytosol] | several | - | - | -
Trans-Rxnbwi-115362.Ce.Maizeexp.Asn_Asn | L-Asparagine [extracellular] ⇌ L-Asparagine [cytosol] | several | - | - | -
Cotransport of L-alanine and H+ | 2 L-Alanine [extracellular] + 2 H+ [extracellular] ⇌ 2 L-Alanine [cytosol] + 2 H+ [cytosol] | several | - | - | -
aspartate-glutamate peroxisomal shuttle | L-Glutamate [extracellular] + L-Aspartate [extracellular] ⇌ L-Glutamate [cytosol] + L-Aspartate [cytosol] | several | - | - | -

Subsystem: Transport